One subsystem of Path2Models BMID000000142668, a genome-scale metabolic model of Campylobacter jejuni subsp. jejuni (strain S3): 63 reactions and 46 genes.
The model assigns no subsystems; reactions are grouped by the KEGG pathway of their KEGG reaction, so a group may be only a fragment of its pathway. Arrows are two-way because the pipeline did not curate directions.

reaction | equation | compartment | EC | gene rule | PMID
ATP:pyruvate 2-O-phosphotransferase | pyruvate + ATP <-> H(+) + ADP + phosphoenolpyruvate | intracellular | 2.7.1.40 | CJS3_0382 or CJS3_0318 | -
GTP:pyruvate 2-O-phosphotransferase | H(+) + pyruvate + GTP <-> H(+) + GDP(2-) + phosphoenolpyruvate | intracellular | 2.7.1.40 | CJS3_0382 or CJS3_0318 | -
2'-Deoxyguanosine 5'-diphosphate:oxidized-thioredoxin 2'-oxidoreductase | thioredoxin + GDP(2-) <-> thioredoxin disulfide + H2O + dGDP | intracellular | 1.17.4.1 | CJS3_0024 or CJS3_0220 | -
ATP:dGMP phosphotransferase | dGDP + ADP <-> ATP + dGMP(2-) | intracellular | 2.7.4.12, 2.7.4.8 | CJS3_1219 | -
2'-Deoxyguanosine 5'-monophosphate phosphohydrolase | H2O + dGMP(2-) <-> 2'-deoxyguanosine + phosphate | intracellular | 3.1.3.2, 3.1.3.31, 3.1.3.5, 3.1.3.6, 3.6.1.11 | CJS3_0280 | -
ATP:deoxyguanosine 5'-phosphotransferase | H(+) + dGMP(2-) + ADP <-> ATP + 2'-deoxyguanosine | intracellular | 2.7.1.113, 2.7.1.74 | CJS3_0280 | -
2'-Deoxyguanosine 5'-triphosphate diphosphohydrolase | H2O + dGTP(3-) <-> H(+) + diphosphate(3-) + dGMP(2-) | intracellular | 3.5.4.25, 3.6.1.-, 3.6.1.19, 3.6.1.23, 3.6.1.55, 3.6.1.56 | CJS3_1472 | -
5-phosphoribosylamine:diphosphate phospho-alpha-D-ribosyltransferase (glutamate-amidating) | H2O + L-glutamine zwitterion + 5-phosphoribosyl diphosphate <-> diphosphate(3-) + 5-phosphonato-D-ribosylaminium(1-) + L-glutamate | intracellular | 2.4.2.14 | CJS3_0192 | -
Xanthosine-5'-phosphate:L-glutamine amido-ligase (AMP-forming) | H2O + 5'-xanthylate(2-) + ATP + L-glutamine zwitterion <-> 2 H(+) + diphosphate(3-) + GMP(3-) + AMP + L-glutamate | intracellular | 6.3.4.1, 6.3.5.2 | CJS3_1294 | -
5'-Phosphoribosylformylglycinamide:L-glutamine amido-ligase (ADP-forming) | H2O + ATP + L-glutamine zwitterion + N(2)-formyl-N(1)-(5-phospho-D-ribosyl)glycinamide(2-) <-> H(+) + 2-(Formamido)-N1-(5-prime-phosphoribosyl)acetamidine + ADP + L-glutamate + phosphate | intracellular | 6.3.5.3 | CJS3_0506 or CJS3_0507 or CJS3_0999 | -
2-(Formamido)-N1-(5-phosphoribosyl)acetamidine cyclo-ligase (ADP-forming) | H(+) + ATP + 2-(Formamido)-N1-(5-prime-phosphoribosyl)acetamidine <-> H(+) + 5-amino-1-(5-phosphonato-D-ribosyl)imidazol-3-ium + ADP + phosphate | intracellular | 6.3.3.1 | CJS3_1607 | -
Xanthosine-5'-phosphate:ammonia ligase (AMP-forming) | 2 H(+) + diphosphate(3-) + GMP(3-) + AMP <-> NH4(+) + 5'-xanthylate(2-) + ATP | intracellular | 6.3.4.1, 6.3.5.2 | CJS3_1294 | -
IMP:NAD+ oxidoreductase | H(+) + NADH(2-) + 5'-xanthylate(2-) <-> IMP(2-) + H2O + NAD(+) | intracellular | 1.1.1.205 | CJS3_1106 | -
IMP:L-aspartate ligase (GDP-forming) | H(+) + IMP(2-) + L-aspartate(1-) + GTP <-> 2 H(+) + GDP(2-) + N(6)-(1,2-dicarboxylatoethyl)-AMP(4-) + phosphate | intracellular | 6.3.4.4 | CJS3_1578 | -
N6-(1,2-dicarboxyethyl)AMP AMP-lyase (fumarate-forming) | AMP + fumarate(2-) <-> N(6)-(1,2-dicarboxylatoethyl)-AMP(4-) | intracellular | 4.3.2.2 | CJS3_0023 or CJS3_1489 | -
ATP:GMP phosphotransferase | H(+) + GMP(3-) + ATP <-> GDP(2-) + ADP | intracellular | 2.7.4.8 | CJS3_1219 | -
polyribonucleotide:phosphate guanylyltransferase | A 3'-phosphopolynucleotide + phosphate <-> GDP(2-) + A 3'-phosphopolynucleotide | intracellular | 2.7.7.8 | CJS3_1299 | -
polyribonucleotide:phosphate adenylyltransferase | A 3'-phosphopolynucleotide + phosphate <-> A 3'-phosphopolynucleotide + ADP | intracellular | 2.7.7.8 | CJS3_1299 | -
ATP:polynucleotide adenylyltransferase | ATP + A 3'-phosphopolynucleotide <-> diphosphate(3-) + A 3'-phosphopolynucleotide | intracellular | 2.7.7.19, 2.7.7.48, 2.7.7.6 | CJS3_0470 or CJS3_0471 or CJS3_1318 or CJS3_1676 | -
GTP:RNA guanylyltransferase (DNA-directed) | A 3'-phosphopolynucleotide + GTP <-> diphosphate(3-) + A 3'-phosphopolynucleotide | intracellular | 2.7.7.48, 2.7.7.6 | CJS3_0470 or CJS3_0471 or CJS3_1318 or CJS3_1676 | -
Deoxyadenosine 5'-triphosphate:DNA deoxynucleotidyltransferase (DNA-directed) | diphosphate(3-) + DNA <-> dATP + DNA | intracellular | 2.7.7.7 | CJS3_0002 or CJS3_0325 or CJS3_0444 or CJS3_0574 or CJS3_0620 or CJS3_0769 or CJS3_1199 or CJS3_1349 | -
ATP:dADP phosphotransferase | ATP + dADP <-> dATP + ADP | intracellular | 2.7.4.6 | CJS3_0318 or CJS3_0382 | -
dATP:pyruvate 2-O-phosphotransferase | pyruvate + dATP <-> H(+) + dADP + phosphoenolpyruvate | intracellular | 2.7.1.40 | CJS3_0382 or CJS3_0318 | -
2'-Deoxyadenosine 5'-diphosphate:oxidized-thioredoxin 2'-oxidoreductase | thioredoxin + ADP <-> thioredoxin disulfide + H2O + dADP | intracellular | 1.17.4.1 | CJS3_0024 or CJS3_0220 | -
ATP:dAMP phosphotransferase | dADP + ADP <-> ATP + dAMP | intracellular | 2.7.4.11, 2.7.4.3 | CJS3_0629 | -
2'-Deoxyadenosine 5'-monophosphate phosphohydrolase | H2O + dAMP <-> 2'-deoxyadenosine + phosphate | intracellular | 3.1.3.5 | CJS3_0280 | -
ATP:deoxyadenosine 5'-phosphotransferase | H(+) + dAMP + ADP <-> ATP + 2'-deoxyadenosine | intracellular | 2.7.1.74, 2.7.1.76 | CJS3_0280 | -
dGTP:pyruvate 2-O-phosphotransferase | pyruvate + dGTP(3-) <-> H(+) + dGDP + phosphoenolpyruvate | intracellular | 2.7.1.40 | CJS3_0382 or CJS3_0318 | -
ATP:dGDP phosphotransferase | H(+) + ATP + dGDP <-> dGTP(3-) + ADP | intracellular | 2.7.4.6 | CJS3_0318 or CJS3_0382 | -
Deoxyguanosine 5'-triphosphate:DNA deoxynucleotidyltransferase (DNA-directed) | diphosphate(3-) + DNA <-> dGTP(3-) + DNA | intracellular | 2.7.7.7 | CJS3_0002 or CJS3_0325 or CJS3_0444 or CJS3_0574 or CJS3_0620 or CJS3_0769 or CJS3_1199 or CJS3_1349 | -
AMP:diphosphate phospho-D-ribosyltransferase | adenine + 5-phosphoribosyl diphosphate <-> diphosphate(3-) + AMP | intracellular | 2.4.2.7, 2.4.2.8 | CJS3_0969 | -
ATP:sulfate adenylyltransferase | H(+) + ATP + sulfate <-> diphosphate(3-) + adenosine 5'-phosphosulfate | intracellular | 2.7.7.4 | CJS3_1690 | -
ATP:adenylylsulfate 3'-phosphotransferase | H(+) + 3'-phosphoadenosine-5'-phosphosulfate + ADP <-> adenosine 5'-phosphosulfate + ATP | intracellular | 2.7.1.25 | CJS3_1760 | -
Inosine 5'-triphosphate pyrophosphohydrolase | H2O + ITP(3-) <-> H(+) + diphosphate(3-) + IMP(2-) | intracellular | 3.6.1.-, 3.6.1.19, 3.6.1.8 | CJS3_1472 | -
Inosine 5'-monophosphate phosphohydrolase | inosine + phosphate <-> IMP(2-) + H2O | intracellular | 3.1.3.1, 3.1.3.31, 3.1.3.5 | CJS3_0280 | -
IMP 1,2-hydrolase (decyclizing) | IMP(2-) + H2O <-> 5-formamido-1-(5-phospho-D-ribosyl)imidazole-4-carboxamide(2-) | intracellular | 2.1.2.3, 3.5.4.10 | CJS3_0997 | -
10-Formyltetrahydrofolate:5'-phosphoribosyl-5-amino-4-imidazolecarboxamide formyltransferase | 10-formyltetrahydrofolate(2-) + 5-amino-1-(5-phospho-D-ribosyl)imidazole-4-carboxamide(2-) <-> 5-formamido-1-(5-phospho-D-ribosyl)imidazole-4-carboxamide(2-) + (6S)-5,6,7,8-tetrahydrofolate | intracellular | 2.1.2.3 | CJS3_0997 or CJS3_0183 | -
5-formaminoimidazole-4-carboxamide-1-beta-D-ribofuranosyl 5'-monophosphate synthetase | ATP + 5-amino-1-(5-phospho-D-ribosyl)imidazole-4-carboxamide(2-) + formate <-> 5-formamido-1-(5-phospho-D-ribosyl)imidazole-4-carboxamide(2-) + ADP + phosphate | intracellular | 6.3.4.- | CJS3_0997 | -
10-Formyltetrahydrofolate:5'-phosphoribosylglycinamide formyltransferase | H(+) + N(2)-formyl-N(1)-(5-phospho-D-ribosyl)glycinamide(2-) + (6S)-5,6,7,8-tetrahydrofolate <-> 10-formyltetrahydrofolate(2-) + N(1)-(5-phospho-D-ribosyl)glycinamide(1-) | intracellular | 2.1.2.2 | CJS3_0183 or CJS3_0997 | -
5-Phospho-D-ribosylamine:glycine ligase (ADP-forming) | H(+) + N(1)-(5-phospho-D-ribosyl)glycinamide(1-) + ADP + phosphate <-> glycine + ATP + 5-phosphonato-D-ribosylaminium(1-) | intracellular | 6.3.4.13 | CJS3_1296 | -
GTP diphosphohydrolase (diphosphate-forming) | H2O + GTP <-> H(+) + diphosphate(3-) + GMP(3-) | intracellular | 3.5.4.25, 3.6.1.19, 3.6.1.55, 3.6.1.8, 3.6.1.9 | CJS3_1472 | -
Guanosine 5'-monophosphate phosphohydrolase | guanosine + phosphate <-> GMP(3-) + H2O | intracellular | 3.1.3.1, 3.1.3.2, 3.1.3.25, 3.1.3.31, 3.1.3.5, 3.1.3.6, 3.6.1.11 | CJS3_0280 | -
GMP:diphosphate 5-phospho-alpha-D-ribosyltransferase | guanine + 5-phosphoribosyl diphosphate <-> diphosphate(3-) + GMP(3-) | intracellular | 2.4.2.22, 2.4.2.7, 2.4.2.8 | CJS3_1468 or CJS3_0969 | -
XTP pyrophosphohydrolase | H(+) + diphosphate(3-) + 5'-xanthylate(2-) <-> XTP(3-) + H2O | intracellular | 3.6.1.-, 3.6.1.19 | CJS3_1472 | -
XMP:pyrophosphate phosphoribosyltransferase | 9H-xanthine + 5-phosphoribosyl diphosphate <-> diphosphate(3-) + 5'-xanthylate(2-) | intracellular | 2.4.2.22, 2.4.2.8 | CJS3_1468 | -
2'-Deoxyinosine-5'-triphosphate pyrophosphohydrolase | dITP + H2O <-> H(+) + diphosphate(3-) + dIMP | intracellular | 3.6.1.-, 3.6.1.19 | CJS3_1472 | -
1-(5'-Phosphoribosyl)-5-amino-4-imidazolecarboxamide:pyrophosphate phosphoribosyltransferase | 5-phosphoribosyl diphosphate + 5-amino-4-imidazolecarboxyamide <-> diphosphate(3-) + 5-amino-1-(5-phospho-D-ribosyl)imidazole-4-carboxamide(2-) | intracellular | 2.4.2.7 | CJS3_0969 | -
1-(5'-Phosphoribosyl)-5-amino-4-(N-succinocarboxamide)-imidazole AMP-lyase | (2S)-2-[5-amino-1-(5-O-phosphonato-beta-D-ribosyl)imidazole-4-carboxamido]succinate <-> 5-amino-1-(5-phospho-D-ribosyl)imidazole-4-carboxamide(2-) + fumarate(2-) | intracellular | 4.3.2.2 | CJS3_0023 or CJS3_1489 | -
Xanthosine 5'-phosphate phosphohydrolase | H2O + 5'-xanthylate(2-) <-> xanthosine + phosphate | intracellular | 3.1.3.5 | CJS3_0280 | -
ATP:GDP phosphotransferase | H(+) + GTP + ADP <-> ATP + GDP(2-) | intracellular | 2.7.4.6, 2.7.4.8 | CJS3_0318 or CJS3_0382 | -
ATP:D-ribose-5-phosphate diphosphotransferase | H(+) + AMP + 5-phosphoribosyl diphosphate <-> ATP + D-ribose 5-phosphate | intracellular | 2.7.6.1 | CJS3_0960 | -
D-Ribose 1,5-phosphomutase | alpha-D-ribose 1-phosphate(2-) <-> D-ribose 5-phosphate | intracellular | 5.4.2.2, 5.4.2.7 | CJS3_1502 | -
1-(5-Phosphoribosyl)-5-amino-4-carboxyimidazole:L-aspartate ligase (ADP-forming) | H(+) + (2S)-2-[5-amino-1-(5-O-phosphonato-beta-D-ribosyl)imidazole-4-carboxamido]succinate + ADP + phosphate <-> ATP + L-aspartate(1-) + 5-amino-1-(5-phosphonato-D-ribosyl)imidazole-4-carboxylate | intracellular | 6.3.2.6 | CJS3_0505 | -
5-carboxyamino-1-(5-phospho-D-ribosyl)imidazole carboxymutase | 5-amino-1-(5-phosphonato-D-ribosyl)imidazole-4-carboxylate <-> 5-carboxylatoamino-1-(5-O-phosphonato-D-ribosyl)imidazole(3-) | intracellular | 5.4.99.18 | CJS3_0753 | -
ATP:ADP phosphatransferase | ATP + ADP <-> ATP + ADP | intracellular | 2.4.2.12, 2.7.4.6, 3.6.4.10 | CJS3_0318 or CJS3_0382 | -
ATP:AMP phosphotransferase | AMP + ATP <-> 2 ADP | intracellular | 2.7.4.3 | CJS3_0629 | -
ATP:IDP phosphotransferase | H(+) + ATP + IDP <-> ITP(3-) + ADP | intracellular | 2.7.4.6 | CJS3_0318 | -
5-hydroxyisourate amidohydrolase | H(+) + 5-hydroxy-2-oxo-4-ureido-2,5-dihydro-1H-imidazole-5-carboxylate <-> 5-hydroxyisouric acid + H2O | intracellular | 3.5.2.17 | CJS3_0766 | -
guanosine 3'-diphosphate 5'-triphosphate 5'-phosphohydrolase | 2 H(+) + guanosine 3',5'-bis(diphosphate) + phosphate <-> H(+) + guanosine 3'-diphosphate 5'-triphosphate + H2O | intracellular | 3.6.1.11, 3.6.1.40 | CJS3_0344 or CJS3_1281 | -
ATP:GTP 3'-diphosphotransferase | H(+) + AMP + guanosine 3'-diphosphate 5'-triphosphate <-> ATP + GTP | intracellular | 2.7.6.5 | CJS3_1317 | -
ATP:dIDP phosphotransferase | dIDP + ATP <-> dITP + ADP | intracellular | 2.7.4.6 | CJS3_0318 | -
ATP:adenosine 5'-phosphotransferase | H(+) + AMP + ADP <-> adenosine + ATP | intracellular | 2.7.1.20, 2.7.1.74 | CJS3_0280 | -
Adenosine 5'-monophosphate phosphohydrolase | adenosine + phosphate <-> AMP + H2O | intracellular | 3.1.3.1, 3.1.3.2, 3.1.3.31, 3.1.3.5, 3.1.3.6, 3.6.1.11, 3.6.1.5, 3.6.1.9 | CJS3_0280 | -

Subsystem: Purine metabolism